glycolysis II (from fructose 6-phosphate) in Oribacterium sp. P6A1
Subsystem of Oribacterium_sp._P6A1_[OrispP6A1_FD]-draft (thh32/MiMiC2), a genome-scale metabolic model of Oribacterium sp. P6A1. It holds 30 reactions and 9 genes.

reaction | equation | compartment | EC | gene rule | PMID
rxn00459_c0: 2-phospho-D-glycerate hydro-lyase (phosphoenolpyruvate-forming) | 2-Phospho-D-glycerate <=> H2O + Phosphoenolpyruvate | cytosol | 4.2.1.11 | scaffold00007_46844_45588 | -
rxn00148_c0: ATP:pyruvate 2-O-phosphotransferase | H+ + ADP + Phosphoenolpyruvate => Pyruvate + ATP | cytosol | 2.7.1.40 | scaffold00008_75173_73845 | -
rxn00147_c0: ATP:pyruvate,water phosphotransferase | H2O + Pyruvate + ATP => Phosphate + 3 H+ + AMP + Phosphoenolpyruvate | cytosol | 2.7.9.2 | scaffold00002_285587_288220 | -
rxn00304_c0: GTP:pyruvate 2-O-phosphotransferase | H+ + Phosphoenolpyruvate + GDP => Pyruvate + GTP | cytosol | 2.7.1.40 | scaffold00008_75173_73845 | -
rxn00411_c0: CTP:pyruvate 2-O-phosphotransferase | H+ + Phosphoenolpyruvate + CDP => Pyruvate + CTP | cytosol | 2.7.1.40 | scaffold00008_75173_73845 | -
rxn00554_c0: CTP:D-fructose-6-phosphate 1-phosphotransferase | CTP + D-fructose-6-phosphate => H+ + CDP + D-fructose-1,6-bisphosphate | cytosol | 2.7.1.11 | scaffold00025_32033_32989 or scaffold00054_691_1698 | -
rxn01346_c0: CTP:Sedoheptulose 7-phosphate 1-phosphotransferase | CTP + Sedoheptulose7-phosphate => H+ + CDP + Sedoheptulose 1,7-bisphosphate | cytosol | 2.7.1.11 | scaffold00025_32033_32989 or scaffold00054_691_1698 | -
rxn02315_c0: CTP:D-Tagatose 6-phosphate 1-phosphotransferase | CTP + D-Tagatose 6-phosphate => H+ + CDP + D-Tagatose 1,6-biphosphate | cytosol | 2.7.1.11 | scaffold00025_32033_32989 or scaffold00054_691_1698 | -
rxn15063_c0: CTP:D-fructose-6-phosphate 1-phosphotransferase | CTP + 6-O-phosphonato-beta-D-fructofuranose => H+ + CDP + 1,6-di-O-phosphonato-beta-D-fructofuranose | cytosol | 2.7.1.11 | scaffold00025_32033_32989 or scaffold00054_691_1698 | -
rxn00460_c0: UTP:pyruvate 2-O-phosphotransferase | H+ + Phosphoenolpyruvate + UDP => Pyruvate + UTP | cytosol | 2.7.1.40 | scaffold00008_75173_73845 | -
rxn00556_c0: UTP:D-fructose-6-phosphate 1-phosphotransferase | UTP + D-fructose-6-phosphate => H+ + UDP + D-fructose-1,6-bisphosphate | cytosol | 2.7.1.11 | scaffold00025_32033_32989 or scaffold00054_691_1698 | -
rxn01347_c0: UTP:Sedoheptulose 7-phosphate 1-phosphotransferase | UTP + Sedoheptulose7-phosphate => H+ + UDP + Sedoheptulose 1,7-bisphosphate | cytosol | 2.7.1.11 | scaffold00025_32033_32989 or scaffold00054_691_1698 | -
rxn02316_c0: UTP:D-Tagatose 6-phosphate 1-phosphotransferase | UTP + D-Tagatose 6-phosphate => H+ + UDP + D-Tagatose 1,6-biphosphate | cytosol | 2.7.1.11 | scaffold00025_32033_32989 or scaffold00054_691_1698 | -
rxn15065_c0: UTP:D-fructose-6-phosphate 1-phosphotransferase | UTP + 6-O-phosphonato-beta-D-fructofuranose => H+ + UDP + 1,6-di-O-phosphonato-beta-D-fructofuranose | cytosol | 2.7.1.11 | scaffold00025_32033_32989 or scaffold00054_691_1698 | -
rxn00517_c0: ITP:pyruvate 2-O-phosphotransferase | H+ + Phosphoenolpyruvate + IDP => Pyruvate + ITP | cytosol | 2.7.1.40 | scaffold00008_75173_73845 | -
rxn00557_c0: ITP:D-fructose-6-phosphate 1-phosphotransferase | ITP + D-fructose-6-phosphate => H+ + IDP + D-fructose-1,6-bisphosphate | cytosol | 2.7.1.11 | scaffold00025_32033_32989 or scaffold00054_691_1698 | -
rxn01348_c0: ITP:Sedoheptulose 7-phosphate 1-phosphotransferase | ITP + Sedoheptulose7-phosphate => H+ + IDP + Sedoheptulose 1,7-bisphosphate | cytosol | 2.7.1.11 | scaffold00025_32033_32989 or scaffold00054_691_1698 | -
rxn02317_c0: ITP:D-Tagatose 6-phosphate 1-phosphotransferase | ITP + D-Tagatose 6-phosphate => H+ + IDP + D-Tagatose 1,6-biphosphate | cytosol | 2.7.1.11 | scaffold00025_32033_32989 or scaffold00054_691_1698 | -
rxn15066_c0: ITP:D-fructose-6-phosphate 1-phosphotransferase | ITP + 6-O-phosphonato-beta-D-fructofuranose => H+ + IDP + 1,6-di-O-phosphonato-beta-D-fructofuranose | cytosol | 2.7.1.11 | scaffold00025_32033_32989 or scaffold00054_691_1698 | -
rxn00840_c0: dATP:pyruvate 2-O-phosphotransferase | H+ + Phosphoenolpyruvate + dADP => Pyruvate + dATP | cytosol | 2.7.1.40 | scaffold00008_75173_73845 | -
rxn01354_c0: dGTP:pyruvate 2-O-phosphotransferase | H+ + Phosphoenolpyruvate + dGDP => Pyruvate + dGTP | cytosol | 2.7.1.40 | scaffold00008_75173_73845 | -
rxn01667_c0: NTP:pyruvate O2-phosphotransferase | H+ + Phosphoenolpyruvate + NDP => Pyruvate + NTP | cytosol | 2.7.1.40 | scaffold00008_75173_73845 | -
rxn00545_c0: ATP:D-fructose-6-phosphate 1-phosphotransferase | ATP + D-fructose-6-phosphate => H+ + ADP + D-fructose-1,6-bisphosphate | cytosol | 2.7.1.11 | scaffold00025_32033_32989 or scaffold00054_691_1698 | -
rxn00781_c0: D-Glyceraldehyde-3-phosphate:NAD+ oxidoreductase(phosphorylating) | Phosphate + NAD + Glyceraldehyde3-phosphate <=> H+ + NADH + 1,3-Bisphospho-D-glycerate | cytosol | 1.2.1.12 | scaffold00002_219717_220718 or scaffold00017_2524_1526 | -
rxn01100_c0: ATP:3-phospho-D-glycerate 1-phosphotransferase | ATP + 3-Phosphoglycerate <=> ADP + 1,3-Bisphospho-D-glycerate | cytosol | 2.7.2.3 | scaffold00002_220966_222168 | -
rxn01106_c0: 2-Phospho-D-glycerate 2,3-phosphomutase | 2-Phospho-D-glycerate <=> 3-Phosphoglycerate | cytosol | 5.4.2.12 | scaffold00002_242673_244217 | -
rxn01343_c0: ATP:Sedoheptulose 7-phosphate 1-phosphotransferase | ATP + Sedoheptulose7-phosphate => H+ + ADP + Sedoheptulose 1,7-bisphosphate | cytosol | 2.7.1.11 | scaffold00025_32033_32989 or scaffold00054_691_1698 | -
rxn02314_c0: ATP:D-tagatose-6-phosphate 1-phosphotransferase | ATP + D-Tagatose 6-phosphate => H+ + ADP + D-Tagatose 1,6-biphosphate | cytosol | 2.7.1.11 | scaffold00025_32033_32989 or scaffold00054_691_1698 | -
rxn02936_c0: 3-Phospho-D-erythronate hydro-lyase | 3-Phospho-D-erythronate <=> H2O + Phosphoenol-4-deoxy-3-tetrulosonate | cytosol | 4.2.1.11 | scaffold00007_46844_45588 | -
rxn15493_c0: ATP:D-fructose-6-phosphate 1-phosphotransferase | ATP + 6-O-phosphonato-beta-D-fructofuranose => H+ + ADP + 1,6-di-O-phosphonato-beta-D-fructofuranose | cytosol | 2.7.1.11 | scaffold00025_32033_32989 or scaffold00054_691_1698 | -

Genes: scaffold00002_285587_288220, scaffold00008_75173_73845, scaffold00007_46844_45588, scaffold00025_32033_32989, scaffold00054_691_1698, scaffold00002_219717_220718, scaffold00017_2524_1526, scaffold00002_220966_222168, scaffold00002_242673_244217